Glutamate metabolism in Homo sapiens
Subsystem of reconC (resendislab/Modeling_Heterogeneity_Cancer_Metabolism_MICOM), a genome-scale metabolic model of Homo sapiens. It holds 3 reactions and 4 genes.

reaction | equation | compartment | EC | gene rule | PMID
GLNS: glutamine synthetase | ammonium + ATP(4-) + L-glutamate(1-) -> ADP(3-) + H+ + phosphate + L-glutamine | cytoplasm | 6.3.1.2 | LGSN [HGNC:21016] or GLUL [HGNC:4341] | -
GLUDxm: glutamate dehydrogenase (NAD) (mitochondrial) | H2O + NAD(1-) + L-glutamate(1-) <-> H+ + 2-oxoglutarate(2-) + NADH(2-) + ammonium | mitochondrion | 1.4.1.3 | GLUD1 [HGNC:4335] or GLUD2 [HGNC:4336] | 12324473, 3368458
GLUDym: glutamate dehydrogenase (NADP), mitochondrial | H2O + NADP(3-) + L-glutamate(1-) <-> H+ + NADPH(4-) + 2-oxoglutarate(2-) + ammonium | mitochondrion | 1.4.1.4 | GLUD1 [HGNC:4335] or GLUD2 [HGNC:4336] | 12324473, 3368458